Biosynthesis of various other secondary metabolites - Vibrio anguillarum 775
KEGG pathway van00997
Organism: Vibrio anguillarum 775 (Prokaryotes > Bacteria > other Gammaproteobacteria > Vibrio)
The steps and any description are KEGG's general ones. This genome's genes are matched to them by orthology.
Class: Metabolism > Biosynthesis of other secondary metabolites

Paerucumarin biosynthesis, tyrosine => paerucumarin (module M01068, partly present):
(1) L-Tyrosine => (2S)-3-(4-Hydroxyphenyl)-2-isocyanopropanoate. L-Tyrosine + D-Ribulose 5-phosphate <=> (2S)-3-(4-Hydroxyphenyl)-2-isocyanopropanoate + Hydroxyacetone + Formaldehyde + Orthophosphate + H2O (R12150, EC 4.1.99.24). Catalysed by L-tyrosine isonitrile synthase: VAA_02645.
(2) (2S)-3-(4-Hydroxyphenyl)-2-isocyanopropanoate => (2E)-3-(4-Hydroxyphenyl)-2-isocyanoprop-2-enoate. (2S)-3-(4-Hydroxyphenyl)-2-isocyanopropanoate + 2-Oxoglutarate + Oxygen <=> (2E)-3-(4-Hydroxyphenyl)-2-isocyanoprop-2-enoate + Succinate + CO2 + H2O (R12081, EC 1.14.20.9). Catalysed by L-tyrosine isonitrile desaturase/decarboxylase: VAA_02643.
(3) (2E)-3-(4-Hydroxyphenyl)-2-isocyanoprop-2-enoate => Paerucumarin. Reaction R12884. No gene is listed for this step.
